Cardiolipin Biosynthesis CL(8:0/a-15:0/24:0/a-25:0) (SMP0410371)

Organism: Mus musculus
Category: Metabolite Pathway / Metabolic

Description
Cardiolipin (CL) is an important component of the inner mitochondrial membrane where it constitutes about 20% of the total lipid composition. It is essential for the optimal function of numerous enzymes that are involved in mitochondrial energy metabolism (Wikipedia). Cardiolipin biosynthesis occurs mainly in the mitochondria, but there also exists an alternative synthesis route for CDP-diacylglycerol that takes place in the endoplasmic reticulum. This second route may supplement this pathway. All membrane-localized enzymes are coloured dark green in the image. First, dihydroxyacetone phosphate (or glycerone phosphate) from glycolysis is used by the cytosolic enzyme glycerol-3-phosphate dehydrogenase [NAD(+)] to synthesize sn-glycerol 3-phosphate. Second, the mitochondrial outer membrane enzyme glycerol-3-phosphate acyltransferase esterifies an acyl-group to the sn-1 position of sn-glycerol 3-phosphate to form 1-acyl-sn-glycerol 3-phosphate (lysophosphatidic acid or LPA). Third, the enzyme 1-acyl-sn-glycerol-3-phosphate acyltransferase converts LPA into phosphatidic acid (PA or 1,2-diacyl-sn-glycerol 3-phosphate) by esterifying an acyl-group to the sn-2 position of the glycerol backbone. PA is then transferred to the inner mitochondrial membrane to continue cardiolipin synthesis. Fourth, magnesium-dependent phosphatidate cytidylyltransferase catalyzes the conversion of PA into CDP-diacylglycerol. Fifth, CDP-diacylglycerol--glycerol-3-phosphate 3-phosphatidyltransferase synthesizes phosphatidylglycerophosphate (PGP). Sixth, phosphatidylglycerophosphatase and protein-tyrosine phosphatase dephosphorylates PGP to form phosphatidylglycerol (PG). Last, cardiolipin synthase catalyzes the synthesis of cardiolipin by transferring a phosphatidyl group from a second CDP-diacylglycerol to PG. It requires a divalent metal cation cofactor.

References
PMID 3027100, PMID 3755721, PMID 3015943, PMID 1721057, PMID 16682971, PMID 16141072